Pathway: Degradation of aromatic compounds - Pseudomonas sp. AN-1
KEGG pathway psao01220
Organism: Pseudomonas sp. AN-1 (Prokaryotes > Bacteria > other Gammaproteobacteria > Pseudomonas)
The steps and any description are KEGG's general ones. This genome's genes are matched to them by orthology.
Only part of this genome's gene assignments is listed here.
Class: Pathway map

Catechol meta-cleavage, catechol => acetyl-CoA / 4-methylcatechol => propanoyl-CoA (module M00569, complete in this genome)
Step 1: Catechol => 2-Hydroxymuconate semialdehyde. Catechol + Oxygen <=> 2-Hydroxymuconate semialdehyde (R00816, EC 1.13.11.2). Catalysed by catechol 2,3-dioxygenase: SK095_02895, SK095_14875.
Step 2: 2-Hydroxymuconate semialdehyde => 2-Hydroxymuconate. 2-Hydroxymuconate semialdehyde + NAD+ + H2O <=> 2-Hydroxymuconate + NADH + H+ (R02762, EC 1.2.1.85). Catalysed by aminomuconate-semialdehyde/2-hydroxymuconate-6-semialdehyde dehydrogenase: SK095_02825, SK095_14870.
Step 3: 2-Hydroxymuconate <=> gamma-Oxalocrotonate (R03966, EC 5.3.2.6). Catalysed by 4-oxalocrotonate tautomerase: SK095_14840.
Step 4: gamma-Oxalocrotonate => 2-Hydroxy-2,4-pentadienoate. gamma-Oxalocrotonate <=> 2-Hydroxy-2,4-pentadienoate + CO2 (R02602, EC 4.1.1.77). Catalysed by 2-oxo-3-hexenedioate decarboxylase: dmpH (SK095_02815), dmpH (SK095_14845).
  Alternative to steps 2-4: 2-Hydroxymuconate semialdehyde => 2-Hydroxy-2,4-pentadienoate. 2-Hydroxy-2,4-pentadienoate + Formate <=> 2-Hydroxymuconate semialdehyde + H2O (R02604, EC 3.7.1.9). Catalysed by 2-hydroxymuconate-semialdehyde hydrolase: SK095_14865, SK095_16905.
Step 5: 2-Hydroxy-2,4-pentadienoate => 4-Hydroxy-2-oxopentanoate. 2-Hydroxy-2,4-pentadienoate + H2O <=> 4-Hydroxy-2-oxopentanoate (R02601, EC 4.2.1.80). Catalysed by 2-keto-4-pentenoate hydratase: mhpD (SK095_16785), mhpD (SK095_20845); 2-oxopent-4-enoate/cis-2-oxohex-4-enoate hydratase: dmpE (SK095_02820), SK095_03820, dmpE (SK095_05185), dmpE (SK095_14860).
Step 6: 4-Hydroxy-2-oxopentanoate => Pyruvate + Acetaldehyde. Acetaldehyde + Pyruvate <=> 4-Hydroxy-2-oxopentanoate (R00750, EC 4.1.3.39). Catalysed by 4-hydroxy 2-oxovalerate aldolase: dmpG (SK095_05175), dmpG (SK095_16795), dmpG (SK095_20855); 4-hydroxy-2-oxovalerate/4-hydroxy-2-oxohexanoate aldolase: dmpG (SK095_02800), dmpG (SK095_03830), dmpG (SK095_14850).
Step 7: Acetaldehyde => Acetyl-CoA. Acetaldehyde + CoA + NAD+ <=> Acetyl-CoA + NADH + H+ (R00228, EC 1.2.1.10). Catalysed by acetaldehyde dehydrogenase: SK095_05180, SK095_16790, SK095_20850; acetaldehyde/propanal dehydrogenase: SK095_02805, SK095_03825, SK095_14855.
Step 8: New starting compound: 4-Methylcatechol => 2-Hydroxy-5-methyl-cis,cis-muconic semialdehyde. 4-Methylcatechol + Oxygen <=> 2-Hydroxy-5-methyl-cis,cis-muconic semialdehyde (R05295, EC 1.13.11.2). Catalysed by catechol 2,3-dioxygenase: SK095_02895, SK095_14875.
Step 9: 2-Hydroxy-5-methyl-cis,cis-muconic semialdehyde => 2-Hydroxy-5-methyl-cis,cis-muconate. 2-Hydroxy-5-methyl-cis,cis-muconic semialdehyde + NAD+ + H2O <=> 2-Hydroxy-5-methyl-cis,cis-muconate + NADH + H+ (R05353, EC 1.2.1.85). Catalysed by aminomuconate-semialdehyde/2-hydroxymuconate-6-semialdehyde dehydrogenase: SK095_02825, SK095_14870.
Step 10: 2-Hydroxy-5-methyl-cis,cis-muconate <=> 2-Oxo-5-methyl-cis-muconate (R05389, EC 5.3.2.6). Catalysed by 4-oxalocrotonate tautomerase: SK095_14840.
Step 11: 2-Oxo-5-methyl-cis-muconate => 2-Hydroxy-cis-hex-2,4-dienoate. 2-Oxo-5-methyl-cis-muconate <=> 2-Hydroxy-cis-hex-2,4-dienoate + CO2 (R05374, EC 4.1.1.77). Catalysed by 2-oxo-3-hexenedioate decarboxylase: dmpH.
  Alternative to steps 9-11: 2-Hydroxy-5-methyl-cis,cis-muconic semialdehyde => 2-Hydroxy-cis-hex-2,4-dienoate. 2-Hydroxy-5-methyl-cis,cis-muconic semialdehyde + H2O <=> Formate + 2-Hydroxy-cis-hex-2,4-dienoate (R05865, EC 3.7.1.9). Catalysed by 2-hydroxymuconate-semialdehyde hydrolase: SK095_14865, SK095_16905.
Step 12: 2-Hydroxy-cis-hex-2,4-dienoate => 4-Hydroxy-2-oxohexanoic acid. 2-Hydroxy-cis-hex-2,4-dienoate + H2O <=> 4-Hydroxy-2-oxohexanoic acid (R05864, EC 4.2.1.132). Catalysed by 2-oxopent-4-enoate/cis-2-oxohex-4-enoate hydratase: dmpE, SK095_03820.
Step 13: 4-Hydroxy-2-oxohexanoic acid => Pyruvate + Propanal. Propanal + Pyruvate <=> 4-Hydroxy-2-oxohexanoic acid (R05298, EC 4.1.3.43). Catalysed by 4-hydroxy-2-oxovalerate/4-hydroxy-2-oxohexanoate aldolase: dmpG.
Step 14: Propanal => Propanoyl-CoA. Propanal + NAD+ + CoA <=> Propanoyl-CoA + NADH + H+ (R09097, EC 1.2.1.87). Catalysed by acetaldehyde/propanal dehydrogenase: SK095_02805, SK095_03825, SK095_14855.

Benzoate degradation, benzoate => catechol / methylbenzoate => methylcatechol (module M00551, complete in this genome)
Step 1: Benzoate => (1R,6S)-1,6-Dihydroxycyclohexa-2,4-diene-1-carboxylate. Benzoate + NADH + H+ + Oxygen <=> (1R,6S)-1,6-Dihydroxycyclohexa-2,4-diene-1-carboxylate + NAD+ (R05621, EC 1.14.12.10). Catalysed by benzoate/toluate 1,2-dioxygenase subunit alpha: benA (SK095_13940); benzoate/toluate 1,2-dioxygenase subunit beta: benB (SK095_13935).
Step 2: (1R,6S)-1,6-Dihydroxycyclohexa-2,4-diene-1-carboxylate => Catechol. (1R,6S)-1,6-Dihydroxycyclohexa-2,4-diene-1-carboxylate + NAD+ <=> Catechol + NADH + CO2 + H+ (R00813, EC 1.3.1.25). Catalysed by dihydroxycyclohexadiene carboxylate dehydrogenase: SK095_13925.
Step 3: New starting compound: Toluate => cis-1,2-Dihydroxy-4-methylcyclohexa-3,5-diene-1-carboxylate. Toluate + Oxygen + NADH + H+ <=> cis-1,2-Dihydroxy-4-methylcyclohexa-3,5-diene-1-carboxylate + NAD+ (R05290, EC 1.14.12.-). Catalysed by benzoate/toluate 1,2-dioxygenase subunit alpha: benA; benzoate/toluate 1,2-dioxygenase subunit beta: benB.
Step 4: cis-1,2-Dihydroxy-4-methylcyclohexa-3,5-diene-1-carboxylate => 4-Methylcatechol. cis-1,2-Dihydroxy-4-methylcyclohexa-3,5-diene-1-carboxylate + NAD+ <=> 4-Methylcatechol + CO2 + NADH + H+ (R05292, EC 1.3.1.67). Catalysed by dihydroxycyclohexadiene carboxylate dehydrogenase: SK095_13925.
Step 5: New starting compound: o-Toluate => 1,2-Dihydroxy-6-methylcyclohexa-3,5-dienecarboxylate. o-Toluate + Oxygen + NADH + H+ <=> 1,2-Dihydroxy-6-methylcyclohexa-3,5-dienecarboxylate + NAD+ (R05428, EC 1.14.12.-). Catalysed by benzoate/toluate 1,2-dioxygenase subunit alpha: benA; benzoate/toluate 1,2-dioxygenase subunit beta: benB.
Step 6: 1,2-Dihydroxy-6-methylcyclohexa-3,5-dienecarboxylate => 2,3-Dihydroxytoluene. 1,2-Dihydroxy-6-methylcyclohexa-3,5-dienecarboxylate + NAD+ <=> 2,3-Dihydroxytoluene + NADH + CO2 + H+ (R05314, EC 1.3.1.68). Catalysed by dihydroxycyclohexadiene carboxylate dehydrogenase: SK095_13925.
Step 7: New starting compound: m-Methylbenzoate => 1,6-Dihydroxy-5-methylcyclohexa-2,4-dienecarboxylate. m-Methylbenzoate + NADH + Oxygen + H+ <=> 1,6-Dihydroxy-5-methylcyclohexa-2,4-dienecarboxylate + NAD+ (R05665, EC 1.14.12.-). Catalysed by benzoate/toluate 1,2-dioxygenase subunit alpha: benA; benzoate/toluate 1,2-dioxygenase subunit beta: benB.
Step 8: 1,6-Dihydroxy-5-methylcyclohexa-2,4-dienecarboxylate => 2,3-Dihydroxytoluene. 1,6-Dihydroxy-5-methylcyclohexa-2,4-dienecarboxylate + NAD+ <=> 2,3-Dihydroxytoluene + CO2 + NADH + H+ (R05309, EC 1.3.1.-). Catalysed by dihydroxycyclohexadiene carboxylate dehydrogenase: SK095_13925.

Homoprotocatechuate degradation, homoprotocatechuate => 2-oxohept-3-enedioate (module M00533, complete in this genome)
Step 1: 3,4-Dihydroxyphenylacetate => 2-Hydroxy-5-carboxymethylmuconate semialdehyde. 3,4-Dihydroxyphenylacetate + Oxygen <=> 2-Hydroxy-5-carboxymethylmuconate semialdehyde (R03303, EC 1.13.11.15). Catalysed by 3,4-dihydroxyphenylacetate 2,3-dioxygenase: hpaD (SK095_17530), hpaD (SK095_18160).
Step 2: 2-Hydroxy-5-carboxymethylmuconate semialdehyde => 5-Carboxymethyl-2-hydroxymuconate. 2-Hydroxy-5-carboxymethylmuconate semialdehyde + NAD+ + H2O <=> 5-Carboxymethyl-2-hydroxymuconate + NADH + H+ (R04418, EC 1.1.1.312, 1.2.1.60). Catalysed by 5-carboxymethyl-2-hydroxymuconic-semialdehyde dehydrogenase: hpaE (SK095_17525); 2-hydroxy-4-carboxymuconate semialdehyde hemiacetal dehydrogenase: SK095_06190.
Step 3: 5-Carboxymethyl-2-hydroxymuconate <=> 5-Carboxy-2-oxohept-3-enedioate (R04379, EC 5.3.3.10). Catalysed by 5-carboxymethyl-2-hydroxymuconate isomerase: SK095_17535.
Step 4: 5-Carboxy-2-oxohept-3-enedioate => 2-Hydroxyhepta-2,4-dienedioate. 5-Carboxy-2-oxohept-3-enedioate <=> 2-Hydroxyhepta-2,4-dienedioate + CO2 (R04380, EC 4.1.1.68). Catalysed by 5-oxopent-3-ene-1,2,5-tricarboxylate decarboxylase / 2-hydroxyhepta-2,4-diene-1,7-dioate isomerase: SK095_17515, SK095_17520.
Step 5: 2-Hydroxyhepta-2,4-dienedioate => 2-Oxohept-3-enedioate. 2-Oxohept-3-enedioate <=> 2-Hydroxyhepta-2,4-dienedioate (R04134, EC 5.3.3.-). Catalysed by 5-oxopent-3-ene-1,2,5-tricarboxylate decarboxylase / 2-hydroxyhepta-2,4-diene-1,7-dioate isomerase: SK095_17515, SK095_17520.

Trans-cinnamate degradation, trans-cinnamate => acetyl-CoA (module M00545, partly present)
Step 1: trans-Cinnamate => cis-3-(3-Carboxyethenyl)-3,5-cyclohexadiene-1,2-diol. Reaction R06783.
Step 2: cis-3-(3-Carboxyethenyl)-3,5-cyclohexadiene-1,2-diol => trans-2,3-Dihydroxycinnamate. Reaction R06785.
Step 3: From the substrate of step 1: trans-Cinnamate => trans-3-Hydroxycinnamate. Reaction R06781.
Step 4: trans-3-Hydroxycinnamate => trans-2,3-Dihydroxycinnamate. Reaction R06787.
Step 5: trans-2,3-Dihydroxycinnamate => 2-Hydroxy-6-ketononatrienedioate. trans-2,3-Dihydroxycinnamate + Oxygen <=> 2-Hydroxy-6-ketononatrienedioate (R06788, EC 1.13.11.16). Catalysed by 2,3-dihydroxyphenylpropionate 1,2-dioxygenase: mhpB (SK095_16775), SK095_20825.
Step 6: 2-Hydroxy-6-ketononatrienedioate => 2-Hydroxy-2,4-pentadienoate. 2-Hydroxy-6-ketononatrienedioate + H2O <=> 2-Hydroxy-2,4-pentadienoate + Fumarate (R06789, EC 3.7.1.14). Catalysed by 2-hydroxy-6-oxonona-2,4-dienedioate hydrolase: SK095_16780, SK095_20840.
Step 7: 2-Hydroxy-2,4-pentadienoate => 4-Hydroxy-2-oxopentanoate. Reaction R02601 (mhpD, dmpE, SK095_03820), as in step 5 of module M00569.
Step 8: 4-Hydroxy-2-oxopentanoate => Acetaldehyde. Reaction R00750 (dmpG), as in step 6 of module M00569.
Step 9: Acetaldehyde => Acetyl-CoA. Reaction R00228 (SK095_05180, SK095_16790, SK095_20850, SK095_02805, SK095_03825, SK095_14855), as in step 7 of module M00569.

Further reactions
  2-Hydroxy-6-oxo-6-phenylhexa-2,4-dienoate => 2-Hydroxy-2,4-pentadienoate + Benzoate. 2-Hydroxy-6-oxo-6-phenylhexa-2,4-dienoate + H2O <=> Benzoate + 2-Hydroxy-2,4-pentadienoate (R02606, EC 3.7.1.8). Catalysed by 2,6-dioxo-6-phenylhexa-3-enoate hydrolase: SK095_05170.
  2-Hydroxy-6-oxo-6-(4'-chlorophenyl)-hexa-2,4-dienoate => 2-Hydroxy-2,4-pentadienoate + 4-Chlorobenzoate. 2-Hydroxy-6-oxo-6-(4'-chlorophenyl)-hexa-2,4-dienoate + H2O <=> 4-Chlorobenzoate + 2-Hydroxy-2,4-pentadienoate (R05359, EC 3.7.1.8). Catalysed by 2,6-dioxo-6-phenylhexa-3-enoate hydrolase: SK095_05170.
  2-Oxo-2,3-dihydrofuran-5-acetate => 3-Oxoadipate. 2-Oxo-2,3-dihydrofuran-5-acetate + H2O <=> 3-Oxoadipate (R02991, EC 3.1.1.24). Catalysed by 3-oxoadipate enol-lactonase: pcaD (SK095_06205).
  Benzene => Phenol. Benzene + Oxygen + NADH + H+ <=> Phenol + NAD+ + H2O (R10042, EC 1.14.13.244). Catalysed by phenol/toluene 2-monooxygenase (NADH) P3/A3: SK095_02875; phenol/toluene 2-monooxygenase (NADH) P1/A1: SK095_02885; phenol/toluene 2-monooxygenase (NADH) P2/A2: SK095_02880; phenol/toluene 2-monooxygenase (NADH) P4/A4: SK095_02870; phenol/toluene 2-monooxygenase (NADH) P5/A5: SK095_02865.
  Phenol => Catechol. Phenol + Oxygen + NADH + H+ <=> Catechol + NAD+ + H2O (R10043, EC 1.14.13.244). Catalysed by phenol/toluene 2-monooxygenase (NADH) P3/A3: SK095_02875; phenol/toluene 2-monooxygenase (NADH) P1/A1: SK095_02885; phenol/toluene 2-monooxygenase (NADH) P2/A2: SK095_02880; phenol/toluene 2-monooxygenase (NADH) P4/A4: SK095_02870; phenol/toluene 2-monooxygenase (NADH) P5/A5: SK095_02865.
  Succinate + 2-Hydroxy-2,4-pentadienoate => 2-Hydroxy-6-oxonona-2,4-diene-1,9-dioate. 2-Hydroxy-2,4-pentadienoate + Succinate <=> 2-Hydroxy-6-oxonona-2,4-diene-1,9-dioate + H2O (R02603, EC 3.7.1.14). Catalysed by 2-hydroxy-6-oxonona-2,4-dienedioate hydrolase: SK095_16780, SK095_20840.
  Toluate => cis-1,2-Dihydroxy-4-methylcyclohexa-3,5-diene-1-carboxylate. Toluate + Oxygen + NADPH + H+ <=> cis-1,2-Dihydroxy-4-methylcyclohexa-3,5-diene-1-carboxylate + NADP+ (R05291, EC 1.14.12.-). Catalysed by benzoate/toluate 1,2-dioxygenase subunit alpha: benA; benzoate/toluate 1,2-dioxygenase subunit beta: benB.
  cis-1,2-Dihydroxy-4-methylcyclohexa-3,5-diene-1-carboxylate => 4-Methylcatechol. cis-1,2-Dihydroxy-4-methylcyclohexa-3,5-diene-1-carboxylate + NADP+ <=> 4-Methylcatechol + CO2 + NADPH + H+ (R05293, EC 1.3.1.67). Catalysed by dihydroxycyclohexadiene carboxylate dehydrogenase: SK095_13925.
  3,4-Dihydroxybenzoate => 3-Carboxy-cis,cis-muconate. 3,4-Dihydroxybenzoate + Oxygen <=> 3-Carboxy-cis,cis-muconate (R01631, EC 1.13.11.3). Catalysed by protocatechuate 3,4-dioxygenase, alpha subunit: pcaG (SK095_06245); protocatechuate 3,4-dioxygenase, beta subunit: pcaH (SK095_06250).
  3-Carboxy-cis,cis-muconate => 2-Carboxy-2,5-dihydro-5-oxofuran-2-acetate. 2-Carboxy-2,5-dihydro-5-oxofuran-2-acetate <=> 3-Carboxy-cis,cis-muconate (R03307, EC 5.5.1.2). Catalysed by 3-carboxy-cis,cis-muconate cycloisomerase: SK095_06210.
  2-Carboxy-2,5-dihydro-5-oxofuran-2-acetate => 2-Oxo-2,3-dihydrofuran-5-acetate. 2-Carboxy-2,5-dihydro-5-oxofuran-2-acetate <=> 2-Oxo-2,3-dihydrofuran-5-acetate + CO2 (R03470, EC 4.1.1.44). Catalysed by 4-carboxymuconolactone decarboxylase: pcaC (SK095_06200), SK095_13065.
  Benzoate => (1R,6S)-1,6-Dihydroxycyclohexa-2,4-diene-1-carboxylate. Benzoate + NADPH + H+ + Oxygen <=> (1R,6S)-1,6-Dihydroxycyclohexa-2,4-diene-1-carboxylate + NADP+ (R05622, EC 1.14.12.10). Catalysed by benzoate/toluate 1,2-dioxygenase subunit alpha: benA; benzoate/toluate 1,2-dioxygenase subunit beta: benB.
  2,3-Dihydroxytoluene => 2-Hydroxy-6-keto-2,4-heptadienoate. 2,3-Dihydroxytoluene + Oxygen <=> 2-Hydroxy-6-keto-2,4-heptadienoate (R04089, EC 1.13.11.2). Catalysed by catechol 2,3-dioxygenase: SK095_02895, SK095_14875.
  Toluene => o-Cresol. Toluene + Oxygen + NADH + H+ <=> o-Cresol + NAD+ + H2O (R03560, EC 1.14.13.243). Catalysed by phenol/toluene 2-monooxygenase (NADH) P3/A3: SK095_02875; phenol/toluene 2-monooxygenase (NADH) P1/A1: SK095_02885; phenol/toluene 2-monooxygenase (NADH) P2/A2: SK095_02880; phenol/toluene 2-monooxygenase (NADH) P4/A4: SK095_02870; phenol/toluene 2-monooxygenase (NADH) P5/A5: SK095_02865.
  o-Cresol => 2,3-Dihydroxytoluene. o-Cresol + Oxygen + NADH + H+ <=> 2,3-Dihydroxytoluene + NAD+ + H2O (R03608, EC 1.14.13.243). Catalysed by phenol/toluene 2-monooxygenase (NADH) P3/A3: SK095_02875; phenol/toluene 2-monooxygenase (NADH) P1/A1: SK095_02885; phenol/toluene 2-monooxygenase (NADH) P2/A2: SK095_02880; phenol/toluene 2-monooxygenase (NADH) P4/A4: SK095_02870; phenol/toluene 2-monooxygenase (NADH) P5/A5: SK095_02865.
  2-Hydroxy-5-carboxymethylmuconate semialdehyde => 5-Carboxymethyl-2-hydroxymuconate. 2-Hydroxy-5-carboxymethylmuconate semialdehyde + NADP+ + H2O <=> 5-Carboxymethyl-2-hydroxymuconate + NADPH + H+ (R04419, EC 1.1.1.312). Catalysed by 2-hydroxy-4-carboxymuconate semialdehyde hemiacetal dehydrogenase: SK095_06190.
  Phenol => 4-Hydroxybenzoate. 4-Hydroxybenzoate <=> Phenol + CO2 (R01238, EC 4.1.1.61). Catalysed by flavin prenyltransferase: ubiX (SK095_13715).
  4-Hydroxyphenylacetate => 3,4-Dihydroxyphenylacetate. 4-Hydroxyphenylacetate + Oxygen + NADH + H+ <=> 3,4-Dihydroxyphenylacetate + NAD+ + H2O (R02698, EC 1.14.14.9). Catalysed by 4-hydroxyphenylacetate 3-monooxygenase: SK095_07545; flavin reductase (NADH): hpaC (SK095_18040), hpaC (SK095_18045).
  3,4-Dihydroxy-9,10-secoandrosta-1,3,5(10)-triene-9,17-dione => 3-Hydroxy-5,9,17-trioxo-4,5:9,10-disecoandrosta-1(10),2-dien-4-oate. 3,4-Dihydroxy-9,10-secoandrosta-1,3,5(10)-triene-9,17-dione + Oxygen <=> 3-Hydroxy-5,9,17-trioxo-4,5:9,10-disecoandrosta-1(10),2-dien-4-oate (R04597, EC 1.13.11.25). Catalysed by 3,4-dihydroxy-9,10-secoandrosta-1,3,5(10)-triene-9,17-dione 4,5-dioxygenase: SK095_03465, SK095_03705.
  3-Hydroxy-5,9,17-trioxo-4,5:9,10-disecoandrosta-1(10),2-dien-4-oate => 3-[(3aS,4S,7aS)-7a-Methyl-1,5-dioxo-octahydro-1H-inden-4-yl]propanoate. 3-Hydroxy-5,9,17-trioxo-4,5:9,10-disecoandrosta-1(10),2-dien-4-oate + H2O <=> 3-[(3aS,4S,7aS)-7a-Methyl-1,5-dioxo-octahydro-1H-inden-4-yl]propanoate + (2Z,4Z)-2-Hydroxyhexa-2,4-dienoate (R09883, EC 3.7.1.17). Catalysed by 4,5:9,10-diseco-3-hydroxy-5,9,17-trioxoandrosta-1(10),2-diene-4-oate hydrolase: SK095_03045, SK095_03580, SK095_16850.
  3-Vinylcatechol => 2-Hydroxy-6-oxoocta-2,4,7-trienoate. 3-Vinylcatechol + Oxygen <=> 2-Hydroxy-6-oxoocta-2,4,7-trienoate (R05404, EC 1.13.11.2). Catalysed by catechol 2,3-dioxygenase: SK095_02895, SK095_14875.
  2-Hydroxy-6-oxoocta-2,4,7-trienoate => Acrylic acid + 2-Hydroxy-2,4-pentadienoate. 2-Hydroxy-6-oxoocta-2,4,7-trienoate + H2O <=> 2-Hydroxy-2,4-pentadienoate + Acrylic acid (R05362, EC 3.7.1.9). Catalysed by 2-hydroxymuconate-semialdehyde hydrolase: SK095_14865, SK095_16905.
  Phenanthrene-3,4-diol => 2-Hydroxy-2H-benzo[h]chromene-2-carboxylate. Phenanthrene-3,4-diol + Oxygen <=> 2-Hydroxy-2H-benzo[h]chromene-2-carboxylate (R05650, EC 1.13.11.-). Catalysed by extradiol dioxygenase: SK095_05225.
  3-(2,3-Dihydroxyphenyl)propanoate => 2-Hydroxy-6-oxonona-2,4-diene-1,9-dioate. 3-(2,3-Dihydroxyphenyl)propanoate + Oxygen <=> 2-Hydroxy-6-oxonona-2,4-diene-1,9-dioate (R04376, EC 1.13.11.16). Catalysed by 2,3-dihydroxyphenylpropionate 1,2-dioxygenase: mhpB, SK095_20825.
  1-Hydroxymethylnaphthalene => 1-Naphthaldehyde. 1-Hydroxymethylnaphthalene + NAD+ <=> 1-Naphthaldehyde + NADH + H+ (R06917, EC 1.1.1.1). Catalysed by S-(hydroxymethyl)glutathione dehydrogenase / alcohol dehydrogenase: SK095_00390; alcohol dehydrogenase, propanol-preferring: adhP (SK095_20485).
  (2-Naphthyl)methanol => 2-Naphthaldehyde. (2-Naphthyl)methanol + NAD+ <=> 2-Naphthaldehyde + NADH + H+ (R06927, EC 1.1.1.1). Catalysed by S-(hydroxymethyl)glutathione dehydrogenase / alcohol dehydrogenase: SK095_00390; alcohol dehydrogenase, propanol-preferring: adhP.
  2-Fluorobenzoate => 6-Fluorocyclohexadiene-cis,cis-1,2-diol-1-carboxylate. 2-Fluorobenzoate + NADH + H+ + Oxygen <=> 6-Fluorocyclohexadiene-cis,cis-1,2-diol-1-carboxylate + NAD+ (R08101, EC 1.14.12.10). Catalysed by benzoate/toluate 1,2-dioxygenase subunit alpha: benA; benzoate/toluate 1,2-dioxygenase subunit beta: benB.
  3-Fluorobenzoate => 5-Fluorocyclohexadiene-cis,cis-1,2-diol-1-carboxylate. 3-Fluorobenzoate + NADH + H+ + Oxygen <=> 5-Fluorocyclohexadiene-cis,cis-1,2-diol-1-carboxylate + NAD+ (R08109, EC 1.14.12.10). Catalysed by benzoate/toluate 1,2-dioxygenase subunit alpha: benA; benzoate/toluate 1,2-dioxygenase subunit beta: benB.
  5-Fluorocyclohexadiene-cis,cis-1,2-diol-1-carboxylate => 4-Fluorocatechol. 5-Fluorocyclohexadiene-cis,cis-1,2-diol-1-carboxylate + NAD+ <=> 4-Fluorocatechol + NADH + CO2 + H+ (R08112, EC 1.3.1.25). Catalysed by dihydroxycyclohexadiene carboxylate dehydrogenase: SK095_13925.
  4-Fluorobenzoate => 4-Fluorocyclohexadiene-cis,cis-1,2-diol-1-carboxylate. 4-Fluorobenzoate + NADH + H+ + Oxygen <=> 4-Fluorocyclohexadiene-cis,cis-1,2-diol-1-carboxylate + NAD+ (R08110, EC 1.14.12.10). Catalysed by benzoate/toluate 1,2-dioxygenase subunit alpha: benA; benzoate/toluate 1,2-dioxygenase subunit beta: benB.
  4-Fluorocyclohexadiene-cis,cis-1,2-diol-1-carboxylate => 4-Fluorocatechol. 4-Fluorocyclohexadiene-cis,cis-1,2-diol-1-carboxylate + NAD+ <=> 4-Fluorocatechol + NADH + CO2 + H+ (R08113, EC 1.3.1.25). Catalysed by dihydroxycyclohexadiene carboxylate dehydrogenase: SK095_13925.

Modules complete in this genome
  Homoprotocatechuate degradation, homoprotocatechuate => 2-oxohept-3-enedioate (M00533)
  Benzoate degradation, benzoate => catechol / methylbenzoate => methylcatechol (M00551)
  Catechol meta-cleavage, catechol => acetyl-CoA / 4-methylcatechol => propanoyl-CoA (M00569)
